AGORA2 Bacillus cereus HuA3 9: genome-scale metabolic model of Bacillus cereus HuA3 9 (version 2.01)
AGORA2 reconstructs the metabolism of human-associated microbes: drafts from KBase/ModelSEED refined with the DEMETER pipeline (Heinken et al. 2023, PMID 36658342).

The model has 2013 reactions, 1841 metabolites and 1823 genes. Metabolites by compartment: cytosol 1652, extracellular space 189.

Subsystems (reactions, genes):
- Exchange/demand reaction: 208, 139
- Glycerophospholipid metabolism: 202, 86
- Transport, extracellular: 195, 260
- Fatty acid synthesis: 127, 38
- Cell wall biosynthesis: 81, 67
- Nucleotide interconversion: 76, 84
- Arginine and proline metabolism: 50, 86
- Valine, leucine, and isoleucine metabolism: 46, 55
- Methionine and cysteine metabolism: 40, 78
- Xenobiotics metabolism: 39, 53
- Glycolysis/gluconeogenesis: 37, 67
- Flavonoid, isoflavonoid, and polyphenol metabolism: 34, 24
- Folate metabolism: 29, 41
- Ubiquinone and other terpenoid-quinone biosynthesis: 26, 15
- Glycine, serine, alanine, and threonine metabolism: 26, 38
- Citric acid cycle: 25, 30
- Pyruvate metabolism: 25, 53
- Reactions with no subsystem: 24, 68
- Starch and sucrose metabolism: 23, 22
- Pentose phosphate pathway: 22, 34
- Pyrimidine catabolism: 21, 34
- Pyrimidine synthesis: 21, 23
- Biotin metabolism: 20, 13
- Histidine metabolism: 19, 34
- Peptide metabolism: 19, 10
- NAD metabolism: 19, 31
- Miscellaneous: 18, 48
- Tryptophan metabolism: 18, 41
- Terpenoid backbone biosynthesis: 18, 21
- Phenylalanine metabolism: 18, 40
- Fructose and mannose metabolism: 17, 29
- Alanine and aspartate metabolism: 17, 39
- Thiamine metabolism: 17, 26
- Purine catabolism: 16, 32
- Glutamate metabolism: 16, 28
- Pentose and glucuronate interconversions: 16, 28
- Propanoate metabolism: 15, 41
- Butanoate metabolism: 15, 26
- Fatty acid oxidation: 15, 29
- Lysine metabolism: 14, 30
- Aminosugar metabolism: 14, 26
- Glyoxylate and dicarboxylate metabolism: 13, 25
- Vitamin B2 metabolism: 13, 16
- CoA synthesis: 12, 15
- Vitamin B12 metabolism: 12, 10
- Sulfur metabolism: 12, 26
- Urea cycle: 11, 20
- Purine synthesis: 11, 13
- Beta-alanine metabolism: 10, 25
- Vitamin B6 metabolism: 10, 11
- Heme synthesis: 10, 16
- Tyrosine metabolism: 9, 35
- Drug metabolism: 8, 9
- Glutathione metabolism: 8, 13
- Nucleotide sugar metabolism: 8, 14
- Galactose metabolism: 8, 22
- Aminobenzoate degradation: 6, 16
- Plant polysaccharide degradation: 6, 5
- Sphingolipid metabolism: 6, 10
- Nitrogen metabolism: 6, 5
- N-glycan degradation: 5, 6
- Tetrahydrobiopterin metabolism: 5, 6
- Cholesterol metabolism: 5, 8
- O-glycan degradation: 5, 3
- Selenoamino acid metabolism: 5, 18
- Naphthalene degradation: 5, 9
- Inositol phosphate metabolism: 5, 3
- Unassigned: 5, 7
- Nucleotide salvage pathway: 4, 7
- Phenylpropanoid biosynthesis: 4, 2
- Bile acid metabolism: 4, 27
- Ascorbate and aldarate metabolism: 4, 6
- Vitamin A metabolism: 4, 9
- Isoquinoline alkaloid biosynthesis: 4, 4
- Benzoate degradation: 3, 5
- Zeatin biosynthesis: 3, 3
- Fluorobenzoate degradation: 3, 1
- Biosynthesis of 12-, 14- and 16-membered macrolides: 3, 2
- Steroid metabolism: 3, 4
- Squalene and cholesterol synthesis: 3, 6
- Geraniol degradation: 3, 8
- Lipopolysaccharide biosynthesis: 3, 4
- Fatty acid biosynthesis: 3, 2
- ROS detoxification: 3, 18
- Polycyclic aromatic hydrocarbon degradation: 2, 1
- D-Arginine and D-ornithine metabolism: 2, 2
- Toluene degradation: 2, 3
- Carbon fixation pathways in prokaryotes: 2, 9
- Tropane, piperidine and pyridine alkaloid biosynthesis: 2, 2
- Atrazine degradation: 2, 4
- Oxidative phosphorylation: 2, 6
- Nicotine degradation: 2, 2
- Methane metabolism: 2, 1
- tRNA Charging: 2, 3
- Biosynthesis of siderophore group nonribosomal peptides: 2, 17
- Taurine and hypotaurine metabolism: 2, 4
- Histone phosphorylation: 2, 4
- Limonene and pinene degradation: 2, 4
- Bile acid synthesis: 2, 8
- Others: 2, 4
- Glycine, serine and threonine metabolism: 1, 1
- Phosphonate and phosphinate metabolism: 1, 1
- C5-branched dibasic acid metabolism: 1, 1
- Glycosphingolipid metabolism: 1, 3
- Arachidonic acid metabolism: 1, 1
- Primary amine metabolism: 1, 2
- Cyanoamino acid metabolism: 1, 6
- Aminophosphonate metabolism: 1, 2
- Lipoate metabolism: 1, 1
- CoA catabolism: 1, 1